Pathway: Monobactam biosynthesis - Bacillus amyloliquefaciens LL3
KEGG pathway bql00261
Organism: Bacillus amyloliquefaciens LL3 (Prokaryotes > Bacteria > Bacilli > Bacillus)
Projected from a reference pathway through KEGG orthologs, so not all of it need apply to this organism.
Class: Metabolism > Biosynthesis of other secondary metabolites

Reactions:
- L-4-Hydroxyphenylglycine + L-Arginine + L-Serine => Nocardicin G. 5 ATP + 3 L-4-Hydroxyphenylglycine + L-Arginine + L-Serine + H2O <=> 5 AMP + 5 Diphosphate + Nocardicin G + L-4-Hydroxyphenylglycyl-L-arginine (R10880). Catalysed by MbtH protein: LL3_03264.
- L-Aspartate => 4-Phospho-L-aspartate. ATP + L-Aspartate <=> ADP + 4-Phospho-L-aspartate (R00480, EC 2.7.2.4). Catalysed by aspartate kinase: yclM (LL3_00361), dapG (LL3_01835), lysC (LL3_02935).
- Sulfate => Adenylyl sulfate. ATP + Sulfate <=> Diphosphate + Adenylyl sulfate (R00529, EC 2.7.7.4). Catalysed by sulfate adenylyltransferase: sat (LL3_01718).
- Pyruvate + L-Aspartate 4-semialdehyde => (2S,4S)-4-Hydroxy-2,3,4,5-tetrahydrodipicolinate. L-Aspartate 4-semialdehyde + Pyruvate <=> (2S,4S)-4-Hydroxy-2,3,4,5-tetrahydrodipicolinate + H2O (R10147, EC 4.3.3.7). Catalysed by 4-hydroxy-tetrahydrodipicolinate synthase: dapA (LL3_01836).
- (2S,4S)-4-Hydroxy-2,3,4,5-tetrahydrodipicolinate => 2,3,4,5-Tetrahydrodipicolinate. 2,3,4,5-Tetrahydrodipicolinate + NAD+ + H2O <=> (2S,4S)-4-Hydroxy-2,3,4,5-tetrahydrodipicolinate + NADH + H+ (R04198, EC 1.17.1.8). Catalysed by 4-hydroxy-tetrahydrodipicolinate reductase: dapB (LL3_02432).
- (2S,4S)-4-Hydroxy-2,3,4,5-tetrahydrodipicolinate => 2,3,4,5-Tetrahydrodipicolinate. 2,3,4,5-Tetrahydrodipicolinate + NADP+ + H2O <=> (2S,4S)-4-Hydroxy-2,3,4,5-tetrahydrodipicolinate + NADPH + H+ (R04199, EC 1.17.1.8). Catalysed by 4-hydroxy-tetrahydrodipicolinate reductase: dapB.

Other genes on the map:
- asd (LL3_01834): aspartate-semialdehyde dehydrogenase [K00133; EC 1.2.1.11]
